Lactobacillus taiwanensis strain 609h (Tjmoutinho/Lactobacillus), a genome-scale metabolic model of Lactobacillus taiwanensis: subsystems with one or two reactions
The model file names no subsystems; reactions are grouped by the subsystem or pathway that their identifiers have in BiGG, VMH, KEGG or MetaCyc, so a group may be only a fragment of its pathway.

Limonene and pinene degradation
- H2O + NAD + trans-2-Methyl-5-isopropylhexa-2,5-dienal <-> NADH + 2 H+ + trans-2-Methyl-5-isopropylhexa-2,5-dienoic acid in the cytosol. trans-2-Methyl-5-isopropylhexa-2,5-dienal dehydrogenase (EC 1.2.1.-), encoded by 508451_._6_._peg_._1049.
- H2O + NAD + cis-2-Methyl-5-isopropylhexa-2,5-dienal <-> NADH + 2 H+ + cis-2-Methyl-5-isopropylhexa-2,5-dienoic acid in the cytosol. cis-2-Methyl-5-isopropylhexa-2,5-dienal dehydrogenase (EC 1.2.1.-), encoded by 508451_._6_._peg_._1049.

S-adenosyl-L-methionine cycle I
- S-Ribosylhomocysteine -> Homocysteine + 4-5-dihydroxy-2-3-pentanedione in the cytosol. S-ribosylhomocysteine lyase (EC 4.4.1.21), encoded by 508451_._6_._peg_._1269.

Methane metabolism
- ATP + D-fructose-6-phosphate <-> ADP + H+ + D-fructose-1,6-bisphosphate in the cytosol. ATP:D-fructose-6-phosphate 1-phosphotransferase (EC 2.7.1.11), encoded by 508451_._6_._peg_._826 or (508451_._6_._peg_._1827 or 508451_._6_._peg_._1828).
- D-fructose-1,6-bisphosphate <-> Glycerone-phosphate + Glyceraldehyde3-phosphate in the cytosol. D-fructose-1,6-bisphosphate D-glyceraldehyde-3-phosphate-lyase (glycerone-phosphate-forming) (EC 4.1.2.13), encoded by 508451_._6_._peg_._11.

Citrate cycle (TCA cycle)
- ATP + CoA + Citrate <-> ADP + Phosphate + Acetyl-CoA + Oxaloacetate in the cytosol. acetyl-CoA:oxaloacetate C-acetyltransferase [(pro-S)-carboxymethyl-forming, ADP-phosphorylating] (EC 2.3.3.8), encoded by 508451_._6_._peg_._2190.
- L-Malate <-> H2O + Fumarate in the cytosol. (S)-malate hydro-lyase (fumarate-forming) (EC 4.2.1.2), encoded by 508451_._6_._peg_._2087.

(aminomethyl)phosphonate degradation
- H2O + PPi -> 2 Phosphate + H+ in the cytosol. diphosphate phosphohydrolase (EC 3.6.1.1), encoded by 508451_._6_._peg_._631.

beta-Alanine metabolism
- H2O + N-Acetyl-beta-alanine <-> Acetate + beta-Alanine in the cytosol. N-Acetyl-beta-alanine amidohydrolase (EC 3.5.1.21), encoded by 508451_._6_._peg_._131.

Phosphonate and phosphinate metabolism
- CTP + Ciliatine <-> PPi + H+ + CMPciliatine in the cytosol. CTP:ethanolamine-phosphate cytidylyltransferase (EC 2.7.7.14), encoded by 508451_._6_._peg_._1471.

Ascorbate and aldarate metabolism
- D-Mucic acid -> H2O + 5-Dehydro-4-deoxy-D-glucarate in the cytosol. galactarate hydro-lyase (5-dehydro-4-deoxy-D-glucarate-forming) (EC 4.2.1.42), encoded by 508451_._6_._peg_._1328.
- Phosphate + H+ + GDP-L-galactose <-> GDP + L-Galactose 1-phosphate in the cytosol. rxn07493 (EC 2.7.7.-, 2.7.7.69), encoded by 508451_._6_._peg_._233.

Taurine and hypotaurine metabolism
- ATP + Acetate <-> ADP + Acetylphosphate in the cytosol. ATP:acetate phosphotransferase (EC 2.7.2.1, 2.7.2.15), encoded by 508451_._6_._peg_._1309 or 508451_._6_._peg_._2269.
- Phosphate + Acetyl-CoA <-> CoA + Acetylphosphate in the cytosol. acetyl-CoA:phosphate acetyltransferase (EC 2.3.1.8), encoded by 508451_._6_._peg_._1358.

pyruvate fermentation to opines
- H2O + NAD + beta-Alanopine <-> NADH + Pyruvate + H+ + beta-Alanine in the cytosol. N-(D-1-carboxyethyl)-beta-alanine:NAD+ oxidoreductase (beta-alanine-forming) (EC 1.5.1.26), encoded by 508451_._6_._peg_._1575.

Phenylalanine metabolism
- NAD + CoA + Acetaldehyde <-> NADH + Acetyl-CoA + H+ in the cytosol. acetaldehyde:NAD+ oxidoreductase (CoA-acetylating) (EC 1.2.1.10), encoded by 508451_._6_._peg_._700.
- L-Phenylalanine + H+ -> CO2 + Phenethylamine in the cytosol. L-phenylalanine carboxy-lyase (phenylethylamine-forming) (EC 4.1.1.28, 4.1.1.53), encoded by 508451_._6_._peg_._1962.

Fatty Acid Degradation
- 2 Acetyl-CoA <-> CoA + Acetoacetyl-CoA in the cytosol. Acetyl-CoA:acetyl-CoA C-acetyltransferase (EC 2.3.1.9), encoded by 508451_._6_._peg_._1442 or 508451_._6_._peg_._1442.
- NAD + 1-Alcohol <-> NADH + H+ + RCHO in the cytosol. primary_alcohol:NAD+ oxidoreductase (EC 1.1.1.1, 1.1.1.71), encoded by 508451_._6_._peg_._365 or 508451_._6_._peg_._674 or 508451_._6_._peg_._700.

L-proline biosynthesis II (from arginine)
- H2O + 2 H+ + Citrulline <-> CO2 + NH3 + Ornithine in the cytosol. L-Citrulline N5-carbamoyldihydrolase (EC 3.5.1.20), encoded by 508451_._6_._peg_._197.

poly(ribitol phosphate) wall teichoic acid biosynthesis I (B. subtilis)
- UDP-N-acetyl-D-mannosamine + Undecaprenyl diphospho N-acetyl-glucosamine <-> UDP + N-Acetyl-beta-D-mannosaminyl-1,4-N-acetyl-D- glucosaminyldiphosphoundecaprenol in the cytosol. UDP-N-acetyl-D-mannosamine:N-acetyl-beta-D-glucosaminyldiphosphoundecaprenol beta-1,4-N-acetylmannosaminyltransferase (EC 2.4.1.187), encoded by 508451_._6_._peg_._730.

Steroid biosynthesis
- S-Adenosyl-L-methionine + Cycloartenol <-> S-Adenosyl-homocysteine + H+ + 24-Methylenecycloartanol in the cytosol. rxn07312 (EC 2.1.1.41), encoded by 508451_._6_._peg_._1576.
- S-Adenosyl-L-methionine + Zymosterol <-> S-Adenosyl-homocysteine + H+ + Fecosterol in the cytosol. S-Adenosyl-L-methionine:zymosterol C-methyltransferase (EC 2.1.1.41), encoded by 508451_._6_._peg_._1576.

fructan biosynthesis
- 2 Sucrose <-> D-Glucose + 1F-beta-D-Fructosylsucrose in the cytosol. sucrose:sucrose 1'-beta-D-fructosyltransferase (EC 2.4.1.99), encoded by 508451_._6_._peg_._733.

glycerol degradation I
- Glycerol [cytosol] <-> Glycerol [extracellular]. glycerol transport in/out via diffusion reversible, encoded by 508451_._6_._peg_._26.

citrate lyase activation
- ATP + Dephospho-CoA <-> Adenine + 2'-(5''-triphosphoribosyl)-3'-dephospho-CoA in the cytosol. ATP:3'-dephospho-CoA 5-triphosphoribosyltransferase (EC 2.4.2.52, 2.7.8.25), encoded by 508451_._6_._peg_._2167.

Clavulanic acid biosynthesis
- L-Arginine + Glyceraldehyde3-phosphate <-> Phosphate + H+ + L-N2-(2-Carboxyethyl)arginine in the cytosol. rxn03762 (EC 2.5.1.66), encoded by 508451_._6_._peg_._1040.

Riboflavin metabolism
- ATP + Riboflavin <-> ADP + FMN + H+ in the cytosol. ATP:riboflavin 5'-phosphotransferase (EC 2.7.1.26), encoded by 508451_._6_._peg_._1589 and 508451_._6_._peg_._1589.
- ATP + FMN -> PPi + FAD in the cytosol. ATP:FMN adenylyltransferase (EC 2.7.7.2), encoded by 508451_._6_._peg_._1589 and 508451_._6_._peg_._1589.

Carbon fixation in photosynthetic organisms
- Sedoheptulose 1,7-bisphosphate <-> Glycerone-phosphate + D-Erythrose4-phosphate in the cytosol. Sedoheptulose 1,7-bisphosphate D-glyceraldehyde-3-phosphate-lyase (EC 4.1.2.-, 4.1.2.13), encoded by 508451_._6_._peg_._11.
- Phosphate + D-fructose-6-phosphate -> H2O + Acetylphosphate + D-Erythrose4-phosphate in the cytosol. D-fructose-6-phosphate D-erythrose-4-phosphate-lyase (adding phosphate; acetyl-phosphate-forming) (EC 4.1.2.22), encoded by 508451_._6_._peg_._1235.

Synthesis and degradation of ketone bodies
- H2O + Acetyl-CoA + Acetoacetyl-CoA -> CoA + H+ + HMG-CoA in the cytosol. acetyl-CoA:acetoacetyl-CoA C-acetyltransferase (thioester-hydrolysing, carboxymethyl-forming) (EC 2.3.3.10, 4.1.3.5), encoded by 508451_._6_._peg_._1440.

Ether lipid metabolism
- CMP + 2 H+ + Plasmenylethanolamine <-> CDPethanolamine + 1-Alkenyl-2-acylglycerol in the cytosol. rxn07261 (EC 2.7.8.1), encoded by 508451_._6_._peg_._2127.
- CDPethanolamine + 1-Alkyl-2-acylglycerol <-> CMP + 2 H+ + 1-Alkyl-2-acylglycerophosphoethanolamine in the cytosol. CDPethanolamine:1-alkyl-2-acylglycerol ethanolaminephosphotransferase (EC 2.7.8.1), encoded by 508451_._6_._peg_._2127.

succinoglycan biosynthesis
- UDP-galactose + Undecaprenylphosphate <-> UMP + alpha-D-Galactosyl-diphosphoundecaprenol in the cytosol. UDP galactose:undecaprenyl-phosphate galactose phosphotransferase (EC 2.7.8.6), encoded by 508451_._6_._peg_._941.

Polycyclic aromatic hydrocarbon degradation
- H2O + NAD + 1-Hydroxy-2-naphthaldehyde <-> NADH + 2 H+ + 1-Hydroxy-2-naphthoate in the cytosol. rxn03921 (EC 1.2.1.-), encoded by 508451_._6_._peg_._1049.
- H2O + NAD + o-Formylbenzoic acid <-> NADH + 2 H+ + Phthalate in the cytosol. 2-formylbenzoate:NAD+ oxidoreductase (EC 1.2.1.78), encoded by 508451_._6_._peg_._1049.

Lysine degradation
- 2-Oxo-6-aminocaproate -> H2O + H+ + delta1-Piperideine-2-carboxylate in the cytosol. 6-Amino-2-oxohexanoate cyclation, no gene assigned.

Chloroalkane and chloroalkene degradation
- NAD + trans-3-Chloro-2-propene-1-ol <-> NADH + H+ + 3-Chloroallyl aldehyde in the cytosol. trans-3-Chloro-2-propene-1-ol:NAD+ oxidoreductase (EC 1.1.1.1), encoded by 508451_._6_._peg_._365 or 508451_._6_._peg_._674 or 508451_._6_._peg_._700.
- NAD + cis-3-Chloro-2-propene-1-ol <-> NADH + H+ + cis-3-Chloroallyl aldehyde in the cytosol. cis-3-Chloro-2-propene-1-ol:NAD+ oxidoreductase (EC 1.1.1.1), encoded by 508451_._6_._peg_._365 or 508451_._6_._peg_._674 or 508451_._6_._peg_._700.

Flavone and flavonol biosynthesis
- S-Adenosyl-L-methionine + Apigenin <-> S-Adenosyl-homocysteine + H+ + Acacetin in the cytosol. S-Adenosyl-L-methionine:5,7,4'-trihydroxyflavone 4'-O-methyltransferase (EC 2.1.1.75), encoded by 508451_._6_._peg_._1608.

Butanoate metabolism
- ACTN <-> (S)-Acetoin in the cytosol. (R)-Acetoin racemase (EC 5.1.2.4), encoded by 508451_._6_._peg_._1642.

rubber biosynthesis
- Isopentenyldiphosphate + Farnesyldiphosphate -> PPi + H+ + trans,trans,cis-Geranylgeranyl diphosphate in the cytosol. Farnesyl diphosphate:Isopentenyl diphosphate farnesyl cistransferase (EC 2.5.1.-), encoded by 508451_._6_._peg_._1601.

Nitrogen metabolism
- H2O + NADP + Nitrite <-> NADPH + H+ + Nitrate in the cytosol. nitrite:NADP+ oxidoreductase (EC 1.7.1.2, 1.7.1.3), encoded by 508451_._6_._peg_._2312.

sophoraflavanone G biosynthesis
- DMAPP + Leachianone G <-> PPi + H+ + Sophoraflavanone G in the cytosol. dimethylallyl-diphosphate:leachianone-G 2''-dimethylallyltransferase (EC 2.5.1.71), encoded by 508451_._6_._peg_._1448.

glycerol degradation V
- Phosphoenolpyruvate + Glycerone <-> Pyruvate + Glycerone-phosphate in the cytosol. Phosphoenolpyruvate:glycerone phosphotransferase (EC 2.7.1.121), encoded by 508451_._6_._peg_._45 or 508451_._6_._peg_._45 or 508451_._6_._peg_._44 or 508451_._6_._peg_._43.

heterolactic fermentation
- NAD + 6-Phospho-D-gluconate <-> NADH + CO2 + D-Ribulose5-phosphate in the cytosol. rxn11040 (EC 1.1.1.343, 1.1.1.44), encoded by 508451_._6_._peg_._1866.

ATP biosynthesis
- ADP [cytosol] + Phosphate [cytosol] + 4 H+ [extracellular] <-> H2O [cytosol] + ATP [cytosol] + 3 H+ [cytosol]. F(1)-ATPase (EC 3.6.3.14, 7.1.2.2), encoded by 508451_._6_._peg_._2159 and 508451_._6_._peg_._2160 and 508451_._6_._peg_._2161 and 508451_._6_._peg_._2162 and 508451_._6_._peg_._2163.

D-Alanine metabolism
- L-Alanine <-> D-Alanine in the cytosol. alanine racemase (EC 5.1.1.1), encoded by 508451_._6_._peg_._1090 or 508451_._6_._peg_._582.
- ATP + 2 D-Alanine -> ADP + Phosphate + H+ + Ala-Ala in the cytosol. D-AlanineD-Alanine ligase (ADP-forming) (EC 6.3.2.4), no gene assigned.

Lipopolysaccharide biosynthesis
- CTP + KDO -> PPi + H+ + CMP-KDO in the cytosol. CTP:3-deoxy-D-manno-octulosonate cytidylyltransferase (EC 2.7.7.38), encoded by 508451_._6_._peg_._1600.

superpathway of methylglyoxal degradation
- D-Lactate + Ubiquinone-8 -> Pyruvate + Ubiquinol-8 in the cytosol. D-lactate dehydrogenase (EC 1.1.-.-, 1.1.2.4, 1.1.5.-), encoded by 508451_._6_._peg_._206.

aerobic respiration I (cytochrome c)
- NADH + H+ + Ubiquinone-8 -> NAD + Ubiquinol-8 in the cytosol. dihydronicotinamide adenine dinucleotide-coenzyme Q reductase (EC 1.6.5.2, 1.6.5.3, 1.6.5.9), encoded by 508451_._6_._peg_._1950.

dibenzothiophene desulfurization
- H2O + 2'-Hydroxybiphenyl-2-sulfinate <-> Sulfite + 2-Biphenylol in the cytosol. 2'-hydroxybiphenyl-2-sulfinate sulfohydrolase (EC 3.13.1.3), encoded by 508451_._6_._peg_._1027.

lactose degradation II
- H2O + 3-Ketolactose <-> beta-D-Glucose + 3-Keto-beta-D-galactose in the cytosol. 3-Ketolactose galactohydrolase (EC 3.2.1.23), encoded by 508451_._6_._peg_._1385.

Carotenoid biosynthesis
- Violaxanthin <-> Neoxanthin in the cytosol. violaxanthin-neoxanthin isomerase (epoxide-opening) (EC 5.3.99.9), encoded by 508451_._6_._peg_._1182 or 508451_._6_._peg_._975.
- 9'-cis-Neoxanthin <-> 9-cis-Violaxanthin in the cytosol. violaxanthin-neoxanthin isomerase (epoxide-opening) (EC 5.3.99.9), encoded by 508451_._6_._peg_._1182 or 508451_._6_._peg_._975.

Cyanoamino acid metabolism
- (Z)-Phenylacetaldehyde oxime <-> H2O + Benzyl cyanide in the cytosol. (Z)-phenylacetaldehyde-oxime hydro-lyase (EC 4.99.1.7), encoded by 508451_._6_._peg_._1090.

ophiobolin F biosynthesis
- Isopentenyldiphosphate + Geranylgeranyl diphosphate -> PPi + H+ + pendp in the cytosol. geranylgeranyl-diphosphate:isopentenyl-diphosphate transtransferase (EC 2.5.1.81), encoded by 508451_._6_._peg_._2348.

Metabolism of xenobiotics by cytochrome P450
- NADH + H+ + Chloral hydrate <-> H2O + NAD + Trichloroethanol in the cytosol. Trichloroethanol:NAD+ oxidoreductase (EC 1.1.1.1), encoded by 508451_._6_._peg_._365 or 508451_._6_._peg_._674 or 508451_._6_._peg_._700.

Glycosphingolipid biosynthesis - ganglio series
- CMP-N-acetylneuraminate + GM3 <-> CMP + H+ + GD3 in the cytosol. CMP-N-acetylneuraminate:alpha-N-acetylneuraminyl-2,3-beta-D-galactoside alpha-2,8-N-acetylneuraminyltransferase (EC 2.4.99.8), encoded by 508451_._6_._peg_._1654.
- H2O + GM1 <-> Galactose + GM2 in the cytosol. D-Galactosyl-N-acetyl-D-galactosaminyl-(N-acetylneuraminyl)-D- galactosyl-D-glucosylceramide galactohydrolase (EC 3.2.1.23), encoded by 508451_._6_._peg_._1385.

L-lysine biosynthesis V
- NADPH + H+ + N2-Acetyl-L-aminoadipyl-delta-phosphate -> NADP + Phosphate + N2-Acetyl-L-aminoadipate semialdehyde in the cytosol. rxn04658 (EC 1.2.1.-), encoded by 508451_._6_._peg_._1049.

Glycerolipid metabolism
- NAD + Glycerol <-> NADH + H+ + D-Glyceraldehyde in the cytosol. Glycerol:NAD+ oxidoreductase (EC 1.1.1.-, 1.1.1.1, 1.1.1.21), encoded by 508451_._6_._peg_._365 or 508451_._6_._peg_._674 or 508451_._6_._peg_._700.

Drug metabolism - other enzymes
- H2O + H+ + 5'-Deoxy-5-fluorocytidine <-> NH3 + Doxifluridine in the cytosol. 5'-deoxy-5-fluorocytidine aminohydrolase (EC 3.5.4.5), encoded by 508451_._6_._peg_._1657.

C5-Branched dibasic acid metabolism
- CO2 + 2-Oxobutyrate <-> H+ + Methyloxaloacetate in the cytosol. methyloxaloacetate carboxy-lyase (2-oxobutanoate-forming) (EC 4.1.1.3), encoded by 508451_._6_._peg_._779.

sedoheptulose bisphosphate bypass
- ATP + Sedoheptulose7-phosphate <-> ADP + H+ + Sedoheptulose 1,7-bisphosphate in the cytosol. ATP:Sedoheptulose 7-phosphate 1-phosphotransferase (EC 2.7.1.11), encoded by 508451_._6_._peg_._826 or (508451_._6_._peg_._1827 or 508451_._6_._peg_._1828).

pentose phosphate pathway (oxidative branch) I
- NADP + D-glucose-6-phosphate <-> NADPH + H+ + 6-phospho-D-glucono-1-5-lactone in the cytosol. D-glucose-6-phosphate:NADP+ 1-oxidoreductase (EC 1.1.1.363, 1.1.1.49), encoded by 508451_._6_._peg_._2283.

Folate biosynthesis
- ATP + L-Glutamate + Dihydropteroate -> ADP + Phosphate + H+ + Dihydrofolate in the cytosol. 7,8-dihydropteroate:L-glutamate ligase (ADP-forming) (EC 6.3.2.12, 6.3.2.17), encoded by 508451_._6_._peg_._2139 and 508451_._6_._peg_._2139.
- ATP + L-Glutamate + Tetrahydrofolate -> ADP + Phosphate + H+ + THF-L-glutamate in the cytosol. Tetrahydrofolate:L-glutamate gamma-ligase (ADP-forming) (EC 6.3.2.17), encoded by 508451_._6_._peg_._2139 and 508451_._6_._peg_._2139.

superpathway of pentose and pentitol degradation
- D-Arabinonate <-> H2O + 2-Dehydro-3-deoxy-D-xylonate in the cytosol. D-Arabinonate hydro-lyase (EC 4.2.1.5), encoded by 508451_._6_._peg_._1417.

L-isoleucine degradation I
- NAD + CoA + 3MOP -> NADH + CO2 + 2-Methylbutyryl-CoA in the cytosol. (S)-3-methyl-2-oxopentanoate:NAD+ 2-oxidoreductase (CoA-methylbutanoylating) (EC 1.2.1.-, 1.2.1.25), no gene assigned.

Benzoate degradation
- H2O + NADP + CO2 + Quinol -> NADPH + O2 + 2 H+ + 4-Hydroxybenzoate in the cytosol. 4-hydroxybenzoate,NADPH:oxygen oxidoreductase (1-hydroxylating, decarboxylating) (EC 1.14.13.64), no gene assigned.

superpathway of chorismate metabolism
- 1-4-Dihydroxy-2-naphthoate + Farnesylfarnesylgeraniol -> CO2 + PPi + 2-Demethylmenaquinol 8 in the cytosol. 1,4-dihydroxy-2-naphthoate octaprenyltransferase (EC 2.5.1.74), no gene assigned.
- S-Adenosyl-L-methionine + 2-Demethylmenaquinol 8 -> S-Adenosyl-homocysteine + H+ + Menaquinol 8 in the cytosol. S-adenosylmethione:2-demthylmenaquinole methyltransferase (menaquinone 8) (EC 2.1.1.163), no gene assigned.

glycine betaine biosynthesis IV (from glycine)
- S-Adenosyl-homocysteine + H+ + BET -> S-Adenosyl-L-methionine + Dimethylglycine in the cytosol. S-adenosyl-L-methionine:N,N-dimethylglycine N-methyltransferase (EC 2.1.1.-, 2.1.1.157, 2.1.1.161), no gene assigned.
- S-Adenosyl-homocysteine + H+ + Dimethylglycine -> S-Adenosyl-L-methionine + Sarcosine in the cytosol. S-adenosyl-L-methionine:sarcosine N-methyltransferase (EC 2.1.1.-, 2.1.1.156, 2.1.1.157), no gene assigned.

Fatty acid biosynthesis
- CoA + CO2 + Acetoacetyl-ACP -> Acetyl-CoA + Malonyl-acyl-carrierprotein- in the cytosol. FabH (EC 2.3.1.180), no gene assigned.

L-leucine degradation I
- NAD + CoA + 4MOP -> NADH + CO2 + Isovaleryl-CoA in the cytosol. 4-methyl-2-oxopentanoate:NAD+ oxidoreductase (CoA-mehtylpropanoylating) (EC 1.2.1.25), no gene assigned.

Valine, leucine and isoleucine biosynthesis
- H2O + NAD + L-Isoleucine -> NADH + NH3 + H+ + 3MOP in the cytosol. L-Isoleucine:NAD+ oxidoreductase(deaminating) (EC 1.4.1.9), no gene assigned.

enterobacterial common antigen biosynthesis
- UDP-N-acetylglucosamine + Undecaprenylphosphate -> UMP + Undecaprenyl diphospho N-acetyl-glucosamine in the cytosol. UDP-N-acetyl-D-glucosamine:undecaprenyl-phosphate N-acetyl-D-glucosamine phosphotransferase (EC 2.7.8.33), no gene assigned.

heptadecane biosynthesis
- ATP + ocdca + ACP -> PPi + AMP + 2 H+ + Octadecanoyl-ACP in the cytosol. stearate-[acyl-carrier-protein] ligase (EC 6.2.1.20), no gene assigned.